Nitrogen cycle - Pseudochrobactrum sp. XF203
KEGG pathway psxf01310
Organism: Pseudochrobactrum sp. XF203 (Prokaryotes > Bacteria > Alphaproteobacteria > Pseudochrobactrum)
Derived from the reference map by orthology, which does not show that the pathway is active here.
Class: Pathway map

Reactions:
* Nitrous oxide => Nitrogen. Nitrogen + 2 Ferricytochrome c + H2O <=> Nitrous oxide + 2 Ferrocytochrome c + 2 H+ (R02804, EC 1.7.2.4). Catalysed by nitrous-oxide reductase: LDL70_11530.
